1496.2126.PATRIC.KEGGprot.bhi (csbl/cdifficile_diet_interactions): Lysine degradation
Organism: an organism or community that the file does not name
4 reactions and 4 genes.
The model file names no subsystems; reactions are grouped by the subsystem or pathway that their identifiers have in BiGG, VMH, KEGG or MetaCyc, so a group may be only a fragment of its pathway.
Gene identifiers with a prefix, such as cdc:CD196_2518, appear to be sequence matches in KEGG and can belong to other species.

1. Butanoyl-CoA:acetoacetate CoA-transferase, EC 2.8.3.9
   Butyryl-CoA + Acetoacetate ⇌ Butyrate + Acetoacetyl-CoA  (cytosol)
   Genes: cdc:CD196_2518 or cdf:CD630_26780

2. 2,5-Diaminohexanoate:NAD+ oxidoreductase (deaminating), EC 1.4.1.12
   2,5-Diaminohexanoate + H2O + NAD ⇌ 2-Amino-5-oxohexanoate + NADH + NH3 + H+  (cytosol)
   Genes: cdf:CD630_04420

3. 2,5-Diaminohexanoate:NADP+ oxidoreductase (deaminating), EC 1.4.1.12
   H2O + NADP + 2,5-Diaminohexanoate ⇌ NADPH + NH3 + H+ + 2-Amino-5-oxohexanoate  (cytosol)
   Genes: cdf:CD630_04420

4. L-Lysine 2,3-aminomutase, EC 5.4.3.2
   L-Lysine ⇌ L-beta-Lysine  (cytosol)
   Genes: tli:Tlie_1391

Genes: cdc:CD196_2518, cdf:CD630_26780, cdf:CD630_04420, tli:Tlie_1391